Organism: Rattus norvegicus
Category: Metabolic

Description:
A triglyceride (TG, triacylglycerol, TAG, or triacylglyceride) is an ester derived from glycerol and three fatty acids. Triglycerides are the main constituents of body fat in humans and other animals, as well as vegetable fat. They are also present in the blood to enable the bidirectional transference of adipose fat and blood glucose from the liver, and are a major component of human skin oils (Wikipedia). De novo biosynthesis of triglycerides is also known as the phosphatidic acid pathway, and it is mainly associated with the liver and adipose tissue. All membrane-localized enzymes are coloured dark green in the image. First, dihydroxyacetone phosphate (or glycerone phosphate) from glycolysis is used by the cytosolic enzyme glycerol-3-phosphate dehydrogenase [NAD(+)] to synthesize sn-glycerol 3-phosphate. Second, the mitochondrial outer membrane enzyme glycerol-3-phosphate acyltransferase esterifies an acyl-group to the sn-1 position of sn-glycerol 3-phosphate to form 1-acyl-sn-glycerol 3-phosphate (lysophosphatidic acid or LPA). The next three steps are localized to the endoplasmic reticulum membrane. The enzyme 1-acyl-sn-glycerol-3-phosphate acyltransferase converts LPA into phosphatidic acid (1,2-diacyl-sn-glycerol 3-phosphate) by esterifying an acyl-group to the sn-2 position of the glycerol backbone. Next, magnesium-dependent phosphatidate phosphatase catalyzes the conversion of phosphatidic acid into diacylglycerol. Last, the enzyme diacylglycerol O-acyltransferase synthesizes triacylglycerol from diacylglycerol and a fatty acyl-CoA.

Reactions and transport:
1. NADH + Dihydroxyacetone phosphate + Hydrogen Ion => NAD + Glycerol 3-phosphate; catalysed by Glycerol-3-phosphate dehydrogenase [NAD(+)], cytoplasmic (Gpd1l)
2. Stearoyl-CoA + Glycerol 3-phosphate => Coenzyme A + LPA(18:0/0:0); catalysed by Glycerol-3-phosphate acyltransferase 2, mitochondrial (Gpat2)
3. Transport: LPA(18:0/0:0) [Mitochondrial Outer Membrane] => LPA(18:0/0:0) [Endoplasmic Reticulum Membrane]
4. LPA(18:0/0:0) + Oleoyl-CoA => Coenzyme A + PA(18:0/18:1(9Z)); catalysed by 1-acylglycerol-3-phosphate O-acyltransferase 1
5. Water + PA(18:0/18:1(9Z)) => DG(18:0/18:1(9Z)/0:0) + Phosphate; catalysed by Lipin 2
6. DG(18:0/18:1(9Z)/0:0) + Eicosadienoyl-CoA => Coenzyme A + TG(18:0/18:1(9Z)/20:2(11Z,14Z)); catalysed by Diacylglycerol O-acyltransferase (Dgat1)

Linked pathways:
Glycolysis via Dihydroxyacetone phosphate

Proteins:
Glycerol-3-phosphate dehydrogenase [NAD(+)] (Gpd1l, D3ZAP9); Glycerol-3-phosphate acyltransferase 2, mitochondrial (Gpat2, D3ZI76); 1-acylglycerol-3-phosphate O-acyltransferase 1; Lipin 2; Diacylglycerol O-acyltransferase 1 (Dgat1, Q9ERM3)

Metabolites:
Coenzyme A; DG(18:0/18:1(9Z)/0:0); Dihydroxyacetone phosphate; Eicosadienoyl-CoA; Glycerol 3-phosphate; Hydrogen Ion; LPA(18:0/0:0); NAD; NADH; Oleoyl-CoA; PA(18:0/18:1(9Z)); Phosphate; Stearoyl-CoA; TG(18:0/18:1(9Z)/20:2(11Z,14Z)); Water

Pathway: De Novo Triacylglycerol Biosynthesis TG(18:0/18:1(9Z)/20:2(11Z,14Z)) (SMP0089869, PW090889)